Vitamin D metabolism in Homo sapiens
Subsystem of blankName (saracardoso/Metabolic_Models), a genome-scale metabolic model of Homo sapiens. It holds 28 reactions and 10 genes.

- H+ + NADPH + O2 + vitamin D3 -> calcidiol + H2O + NADP+ in the mitochondria. MAR02117 (EC 1.14.13.-), encoded by CYP2E1 or CYP27A1. PMID 7937829. Closed in the default model.
- calcidiol + H+ + NADPH + O2 -> (24R)-24,25-dihydroxycalciol + H2O + NADP+ in the mitochondria. MAR02138 (EC 1.14.13.126), encoded by CYP24A1. PMID 12466393, 12485911.
- (24R)-24,25-dihydroxycalciol + H+ + NADH + O2 -> calcitetrol + H2O + NAD+ in the mitochondria. MAR02140 (EC 1.14.13.126), encoded by CYP24A1. Closed in the default model.
- calcitetrol + H+ + NADPH + O2 -> 24-oxo-1alpha,25-dihydroxyvitamin D3 + 2 H2O + NADP+ in the mitochondria. MAR02143 (EC 1.14.13.-), encoded by COQ6 or CYP2E1 or CYP4V2.
- 24-oxo-1alpha,25-dihydroxyvitamin D3 + H+ + NADPH + O2 -> 24-oxo-1alpha,23,25-trihydroxyvitamin D3 + H2O + NADP+ in the mitochondria. MAR02145 (EC 1.14.13.-), encoded by COQ6 or CYP2E1 or CYP4V2. PMID 11012668.
- (24R)-24,25-dihydroxycalciol + H+ + NADPH + O2 -> calcitetrol + H2O + NADP+ in the mitochondria. MAR08006, no gene assigned. Closed in the default model.
- (24R)-24,25-dihydroxycalciol + H+ + NADH + O2 -> 23S,25,26-trihydroxyvitamin D3 + H2O + NAD+ in the mitochondria. RE1309M (EC 3.4.24.16), encoded by CYP24A1. PMID 11012668.
- 23S,25,26-trihydroxyvitamin D3 + O2 -> 25-hydroxyvitamin D3-26,23-lactol + H2O2 in the mitochondria. MAR02134 (EC 1.14.13.-), encoded by COQ6 or CYP2E1 or CYP4V2. PMID 11012668.
- 25-hydroxyvitamin D3-26,23-lactol + O2 -> 25-hydroxyvitamin D3-26,23-lactone + H2O2 in the mitochondria. MAR02136 (EC 1.14.13.-), encoded by COQ6 or CYP2E1 or CYP4V2. PMID 11012668.
- calcidiol + H+ + NADPH + O2 -> calcitriol + H2O + NADP+ in the mitochondria. MAR08008, encoded by LRP2 and CUBN and CYP27B1 and GC. Closed in the default model.
- 23s,25-dihydroxyvitamin D3 + H2O + NADP+ -> calcidiol + H+ + NADPH + O2 in the mitochondria. MAR02130 (EC 1.14.13.-), encoded by COQ6 or CYP2E1 or CYP4V2. PMID 11012668. Closed in the default model.
- 23s,25-dihydroxyvitamin D3 + H+ + NADH + O2 -> 23S,25,26-trihydroxyvitamin D3 + H2O + NAD+ in the mitochondria. MAR02132 (EC 1.14.13.-), encoded by COQ6 or CYP2E1 or CYP4V2. PMID 11012668. Closed in the default model.
- H+ + NADPH + O2 + vitamin D2 -> 25-hydroxyvitamin D2 + H2O + NADP+ in the mitochondria. MAR07996 (EC 1.14.13.15), encoded by CYP27A1.
- 25-hydroxyvitamin D2 + H+ + NADPH + O2 -> 24R,25-dihyoxyvitamin D2 + H2O + NADP+ in the mitochondria. MAR07999 (EC 1.14.13.126), encoded by CYP24A1. Closed in the default model.
- 25-hydroxyvitamin D2 + H+ + NADPH + O2 -> 1-alpha,25-dihydroxyvitamin D2 + H2O + NADP+ in the mitochondria. MAR08004, encoded by LRP2 and CUBN and CYP27B1 and GC. Closed in the default model.
- previtamin D3 -> provitamin D3 in the cytosol. MAR08011, no gene assigned. Closed in the default model.
- provitamin D3 -> vitamin D3 in the cytosol. MAR02114, no gene assigned.
- H+ + NADPH + O2 + vitamin D3 -> calcidiol + H2O + NADP+ in the cytosol. MAR02115 (EC 1.14.13.159), encoded by CYP2R1. PMID 15465040, 7937829.
- calcidiol + H+ + NADPH + O2 -> calcitriol + H2O + NADP+ in the cytosol. MAR02118 (EC 1.14.13.13), encoded by LRP2 and CUBN and CYP27B1 and GC. PMID 11856765, 12855575. Closed in the default model.
- calcidiol + H+ + NADPH + O2 -> 23s,25-dihydroxyvitamin D3 + H2O + NADP+ in the cytosol. MAR02129 (EC 1.14.13.-), encoded by COQ6 or CYP2E1 or CYP4V2. PMID 11012668.
- 23s,25-dihydroxyvitamin D3 + H+ + NADH + O2 -> 23S,25,26-trihydroxyvitamin D3 + H2O + NAD+ in the cytosol. MAR02131 (EC 1.14.13.-), encoded by COQ6 or CYP2E1 or CYP4V2. PMID 11012668.
- 23S,25,26-trihydroxyvitamin D3 + O2 -> 25-hydroxyvitamin D3-26,23-lactol + H2O2 in the cytosol. MAR02133 (EC 1.14.13.-), encoded by COQ6 or CYP2E1 or CYP4V2. PMID 11012668.
- 25-hydroxyvitamin D3-26,23-lactol + O2 -> 25-hydroxyvitamin D3-26,23-lactone + H2O2 in the cytosol. MAR02135 (EC 1.14.13.-), encoded by COQ6 or CYP2E1 or CYP4V2. PMID 11012668.
- calcidiol + H+ + NADPH + O2 -> (24R)-24,25-dihydroxycalciol + H2O + NADP+ in the cytosol. MAR02137 (EC 1.14.13.126), encoded by CYP24A1. PMID 12466393, 12485911.
- (24R)-24,25-dihydroxycalciol + H+ + NADH + O2 -> calcitetrol + H2O + NAD+ in the cytosol. MAR02139 (EC 1.14.13.126), encoded by CYP24A1.
- calcitetrol + H+ + NADPH + O2 -> 24-oxo-1alpha,25-dihydroxyvitamin D3 + 2 H2O + NADP+ in the cytosol. MAR02142 (EC 1.14.13.-), encoded by COQ6 or CYP2E1 or CYP4V2.
- 24-oxo-1alpha,25-dihydroxyvitamin D3 + H+ + NADPH + O2 -> 24-oxo-1alpha,23,25-trihydroxyvitamin D3 + H2O + NADP+ in the cytosol. MAR02144 (EC 1.14.13.-), encoded by COQ6 or CYP2E1 or CYP4V2. PMID 11012668.
- previtamin D3 -> vitamin D3 in the cytosol. MAR08014, no gene assigned. Closed in the default model.

Genes: CYP2R1, CYP2E1, CYP27A1, LRP2, CUBN, CYP27B1, GC, COQ6, CYP4V2, CYP24A1